Exchange and demand reactions in Bacillus subtilis subsp. subtilis str. 168
Subsystem of ibsu1147_bigg (kagekageyamayama/B.subtillis-EPS-GEM), a genome-scale metabolic model of Bacillus subtilis subsp. subtilis str. 168. It holds 254 reactions.

Boundary reactions, extracellular space, both ways: H2O, extracellular; Orthophosphate, extracellular; CO2, extracellular; NH3, extracellular; Sulfate, extracellular; Calcium, extracellular; H+, extracellular; Potassium, extracellular; Chorismate, extracellular; D-Glucose, extracellular; Magnesium, extracellular; Sodium, extracellular; Fe3+, extracellular.
Boundary reactions, extracellular space, enters the system: Oxygen, extracellular.
Boundary reactions, extracellular space, leaves the system: Pyrophosphate, extracellular; AMP, extracellular; Pyruvate, extracellular; L-Glutamate, extracellular; 2-Oxoglutarate, extracellular; Heme, extracellular; Acetate, extracellular; Manganese, extracellular; Glycine, extracellular; Zinc, extracellular; L-Alanine, extracellular; Succinate, extracellular; L-Lysine, extracellular; Glyoxylate, extracellular; L-Aspartate, extracellular; CMP, extracellular; Formate, extracellular; L-Arginine, extracellular; L-Glutamine, extracellular; L-Serine, extracellular; Copper2, extracellular; L-Methionine, extracellular; Phosphoenolpyruvate, extracellular; L-Ornithine, extracellular; L-Tryptophan, extracellular; L-Tyrosine, extracellular; Urea, extracellular; Nitrite, extracellular; Sucrose, extracellular; sn-Glycerol 3-phosphate, extracellular; D-Fructose, extracellular; L-Cysteine, extracellular; beta-Alanine, extracellular; D-Glucose 1-phosphate, extracellular; UMP, extracellular; Uracil, extracellular; Choline, extracellular; Glycerol, extracellular; Biotin, extracellular; D-Ribose, extracellular; Fumarate, extracellular; L-Leucine, extracellular; D-Galactose, extracellular; D-Alanine, extracellular; L-Histidine, extracellular; myo-Inositol, extracellular; N-Acetyl-D-glucosamine, extracellular; GMP, extracellular; Adenine, extracellular; L-Proline, extracellular; (S)-Malate, extracellular; L-Asparagine, extracellular; Citrate, extracellular; D-Mannose, extracellular; Glycolate, extracellular; Propanoate, extracellular; Acetoacetate, extracellular; Carbamoyl phosphate, extracellular; Cobalt, extracellular; D-Xylose, extracellular; Glycogen, extracellular; L-Valine, extracellular; Glycerone, extracellular; Cellobiose, extracellular; (S)-Lactate, extracellular; L-Threonine, extracellular; Ethanolamine, extracellular; D-Glucuronate, extracellular; 3-Phospho-D-glycerate, extracellular; 2-Dehydro-3-deoxy-D-gluconate, extracellular; Maltose, extracellular; Adenosine, extracellular; Thymidine, extracellular; D-Arabinose, extracellular; D-Glutamate, extracellular; Guanine, extracellular; Lactose, extracellular; Nitrate, extracellular; Taurine, extracellular; L-Sorbose, extracellular; Nicotinate, extracellular; Riboflavin, extracellular; D-Gluconic acid, extracellular; L-Arabinose, extracellular; Hypoxanthine, extracellular; N-Acetylneuraminate, extracellular; D-Mannose 6-phosphate, extracellular; Hydrogen sulfide, extracellular; Nickel, extracellular; Inosine, extracellular; Uridine, extracellular; L-Citrulline, extracellular; D-Glucosamine, extracellular; D-Galacturonate, extracellular; 4-Aminobutanoate, extracellular; 6-Phospho-D-gluconate, extracellular; Ethanolamine phosphate, extracellular; D-Glucosamine 6-phosphate, extracellular; dTMP, extracellular; Urate, extracellular; Thiamin, extracellular; Cytosine, extracellular; Xanthine, extracellular; Guanosine, extracellular; Mannitol, extracellular; L-Isoleucine, extracellular; Ethanol, extracellular; Cytidine, extracellular; L-Carnitine, extracellular; L-Cystine, extracellular; Raffinose, extracellular; (R)-Malate, extracellular; Folate, extracellular; L-Cysteate, extracellular; L-Rhamnose, extracellular; p-Benzenediol, extracellular; L-Arabitol, extracellular; Triphosphate, extracellular; Cob(II)alamin, extracellular; meso-Tartaric acid, extracellular; Deoxyadenosine, extracellular; Choline phosphate, extracellular; Phenylacetaldehyde, extracellular; 2-Phospho-D-glycerate, extracellular; D-Mannose 1-phosphate, extracellular; N-Acetyl-D-mannosamine, extracellular; D-Glucose 6-phosphate, extracellular; Hg2+, extracellular; Betaine, extracellular; Dextrin, extracellular; Lipoate, extracellular; D-Serine, extracellular; D-Sorbitol, extracellular; D-Glucarate, extracellular; D-Methionine, extracellular; Pantothenate, extracellular; D-Galactarate, extracellular; Deoxycytidine, extracellular; Choline sulfate, extracellular; Adenosine 2'-phosphate, extracellular; 2-Phosphoglycolate, extracellular; phosphoserine, extracellular; 6-Deoxy-L-galactose, extracellular; L-Gulono-1,4-lactone, extracellular; Thiamin monophosphate, extracellular; alpha,alpha-Trehalose, extracellular; 4-Trimethylammoniobutanoate, extracellular; 3'-AMP, extracellular; 3'-UMP, extracellular; Cadmium, extracellular.
Boundary reactions, extracellular space, leaves the system: Cys-Gly, extracellular; Salicin, extracellular; D-Allose, extracellular; Puromycin, extracellular; Galactitol, extracellular; L-Glucitol, extracellular; Palatinose, extracellular; Xanthosine, extracellular; Deoxyribose, extracellular; Maltotriose, extracellular; 5-Oxoproline, extracellular; Thioglycolate, extracellular; Salicyl alcohol, extracellular; Allantoin, extracellular; 2',3'-Cyclic AMP, extracellular; 2',3'-Cyclic CMP, extracellular; 2',3'-Cyclic UMP, extracellular; Trimetaphosphate, extracellular; D-O-Phosphoserine, extracellular; Uridine 2'-phosphate, extracellular; (R,R)-Butane-2,3-diol, extracellular; 5-Methylthio-D-ribose, extracellular; Cytidine 2'-phosphate, extracellular; D-Mannosamine, extracellular; Methyl beta-D-galactoside, extracellular; 2-Hydroxyethanesulfonate, extracellular; Phenethylamine, extracellular; D-Fructose 6-phosphate, extracellular; Melibiose, extracellular; Vitamin B12, extracellular; 3'-CMP, extracellular; L-Arginine phosphate, extracellular; Arbutin, extracellular; Guanosine 3'-phosphate, extracellular; Ferrichrome, extracellular; Ectoine, extracellular; Molybdate, extracellular; 2-Deoxy-D-glucose 6-phosphate, extracellular; D-Psicose, extracellular; Lead, extracellular; Arsenite, extracellular; Ferroxamine, extracellular; Gentiobiose, extracellular; L-Djenkolic acid, extracellular; Amygdalin, extracellular; Stachydrine, extracellular; Methanesulfonic acid, extracellular; Crotono-betaine, extracellular; Butyro-betaine, extracellular; 2-(beta-D-Glucosyl)-sn-glycerol, extracellular; L-Threonine O-3-phosphate, extracellular; Sulfoacetate, extracellular; Fe2+, extracellular; Arsenic acid, extracellular; MOPS, extracellular; Lanthionine, extracellular; hexanesulfonate, extracellular; ethanesulfonate, extracellular; Gly-Gln, extracellular; gly-asn-L, extracellular; ala-L-Thr-L, extracellular; Ala-Leu, extracellular; Ala-His, extracellular; L-alanylglycine, extracellular; ala-L-glu-L, extracellular; Ala-Gln, extracellular; gly-pro-L, extracellular; gly-asp-L; met-L-ala-L, extracellular; Gly-Met, extracellular; gly-glu-L, extracellular; ala-L-asp-L, extracellular; chromate, extracellular; butanesulfonate, extracellular; ARSENOBETAINE, extracellular; Antimonite, extracellular; 3-aminobutanoic acid, extracellular; gamma-butyrobetaine, extracellular; beta-Methylglucoside, extracellular; L-Phenylalanine, extracellular; (R,R)-Tartaric acid, extracellular; Putrescine, extracellular; Stachyose, extracellular; Butanoic acid, extracellular; 2-Deoxy-5-keto-D-gluconic acid, extracellular; meso-2,3-butanediol, extracellular; Acetoin, extracellular; (S)-acetoin, extracellular; D-chiro-Inositol, extracellular; Scyllo-inositol, extracellular.